Valine, leucine and isoleucine biosynthesis in Phycisphaera mikurensis NBRC 102666
Subsystem of KBase model GCF_000284115.1, a genome-scale metabolic model of Phycisphaera mikurensis NBRC 102666. It holds 8 reactions and 7 genes.
The model file names no subsystems; reactions are grouped by the subsystem or pathway that their identifiers have in BiGG, VMH, KEGG or MetaCyc, so a group may be only a fragment of its pathway.

- H2O + Acetyl-CoA + 3-Methyl-2-oxobutanoate => CoA + H+ + 2-Isopropylmalate in the cytosol. acetyl-CoA:3-methyl-2-oxobutanoate C-acetyltransferase (thioester-hydrolysing, carboxymethyl-forming) (EC 2.3.3.13, 4.1.3.12), encoded by PSMK_RS12750.
- 2-Isopropylmalate <=> H2O + 2-Isopropylmaleate in the cytosol. 2-Isopropylmalate hydro-lyase (EC 4.2.1.33), encoded by PSMK_RS03385 or PSMK_RS08805 or (PSMK_RS08805 and PSMK_RS03385).
- 3-Isopropylmalate <=> H2O + 2-Isopropylmaleate in the cytosol. 3-Isopropylmalate hydro-lyase (EC 4.2.1.33), encoded by PSMK_RS03385 or PSMK_RS08805 or (PSMK_RS08805 and PSMK_RS03385).
- 2-Aceto-2-hydroxybutanoate <=> (R)-3-Hydroxy-3-methyl-2-oxopentanoate in the cytosol. (S)-2-Aceto-2-hydroxybutanoate:NADP+ oxidoreductase (isomerizing) (EC 1.1.1.86, 5.4.99.3), encoded by PSMK_RS09365.
- NADP + 2,3-Dihydroxy-3-methylvalerate <=> NADPH + H+ + (R)-3-Hydroxy-3-methyl-2-oxopentanoate in the cytosol. (R)-2,3-Dihydroxy-3-methylpentanoate:NADP+ oxidoreductase (isomerizing) (EC 1.1.1.86), encoded by PSMK_RS09365.
- NAD + 3-Isopropylmalate <=> NADH + H+ + 2-isopropyl-3-oxosuccinate in the cytosol. 3-Isopropylmalate:NAD+ oxidoreductase (EC 1.1.1.85), encoded by PSMK_RS14095 and PSMK_RS15645.
- 2,3-Dihydroxy-3-methylvalerate => H2O + 3MOP in the cytosol. (R)-2,3-Dihydroxy-3-methylpentanoate hydro-lyase (EC 4.2.1.9), encoded by PSMK_RS10540.
- NADP + 2,3-Dihydroxy-isovalerate <=> NADPH + H+ + 2-Oxo-3-hydroxyisovalerate in the cytosol. (R)-2,3-Dihydroxy-3-methylbutanoate:NADP+ oxidoreductase (isomerizing) (EC 1.1.1.86), encoded by PSMK_RS09365.